Cell Envelope Biosynthesis in an organism or community that the file does not name
Subsystem of Eubacterium rectale ERR1022318 (petemeng/metagenomics-best-practices), a genome-scale metabolic model of an organism or community that the file does not name. It holds 51 reactions and 25 genes.
The model file names no subsystems; reactions are grouped by the subsystem or pathway that their identifiers have in BiGG, VMH, KEGG or MetaCyc, so a group may be only a fragment of its pathway.

- Acetoacetyl-ACP + proton + Nicotinamide adenine dinucleotide phosphate - reduced <=> (3R)-3-Hydroxyacyl-[acyl-carrier protein] + Nicotinamide adenine dinucleotide phosphate in the cytosol. 3-oxoacyl-[acyl-carrier-protein] reductase (n-C4:0) (EC 1.1.1.100), encoded by ERR1022318.contigs.RAST.CDS.2817 or ERR1022318.contigs.RAST.CDS.2840 or ERR1022318.contigs.RAST.CDS.1167 or ERR1022318.contigs.RAST.CDS.428 or ERR1022318.contigs.RAST.CDS.1530.
- (3R)-3-Hydroxyacyl-[acyl-carrier protein] => But-2-enoyl-[acyl-carrier protein] + Water in the cytosol. 3-hydroxyacyl-[acyl-carrier-protein] dehydratase (n-C4:0) (EC 4.2.1.59), no gene assigned.
- But-2-enoyl-[acyl-carrier protein] + proton + Nicotinamide adenine dinucleotide - reduced => Butyryl-ACP (n-C4:0ACP) + Nicotinamide adenine dinucleotide in the cytosol. enoyl-[acyl-carrier-protein] reductase (NADH) (n-C4:0) (EC 1.3.1.9), no gene assigned.
- Butyryl-ACP (n-C4:0ACP) + proton + Malonyl-[acyl-carrier protein] => 3-Oxohexanoyl-[acyl-carrier protein] + acyl carrier protein + Carbon dioxide in the cytosol. 3-oxoacyl-[acyl-carrier-protein] synthase (n-C6:0) (EC 2.3.1.41), encoded by ERR1022318.contigs.RAST.CDS.1168 and ERR1022318.contigs.RAST.CDS.1171.
- 3-Oxohexanoyl-[acyl-carrier protein] + proton + Nicotinamide adenine dinucleotide phosphate - reduced <=> (R)-3-Hydroxyhexanoyl-[acyl-carrier protein] + Nicotinamide adenine dinucleotide phosphate in the cytosol. 3-oxoacyl-[acyl-carrier-protein] reductase (n-C6:0) (EC 1.1.1.100), encoded by ERR1022318.contigs.RAST.CDS.2817 or ERR1022318.contigs.RAST.CDS.1167 or ERR1022318.contigs.RAST.CDS.2840 or ERR1022318.contigs.RAST.CDS.1530 or ERR1022318.contigs.RAST.CDS.428.
- (R)-3-Hydroxyhexanoyl-[acyl-carrier protein] => Water + trans-Hex-2-enoyl-[acyl-carrier protein] in the cytosol. 3-hydroxyacyl-[acyl-carrier-protein] dehydratase (n-C6:0) (EC 4.2.1.59), no gene assigned.
- proton + Nicotinamide adenine dinucleotide - reduced + trans-Hex-2-enoyl-[acyl-carrier protein] => Hexanoyl-ACP (n-C6:0ACP) + Nicotinamide adenine dinucleotide in the cytosol. enoyl-[acyl-carrier-protein] reductase (NADH) (n-C6:0) (EC 1.3.1.9), no gene assigned.
- proton + Hexanoyl-ACP (n-C6:0ACP) + Malonyl-[acyl-carrier protein] => 3-Oxooctanoyl-[acyl-carrier protein] + acyl carrier protein + Carbon dioxide in the cytosol. 3-oxoacyl-[acyl-carrier-protein] synthase (n-C8:0) (EC 2.3.1.41), encoded by ERR1022318.contigs.RAST.CDS.1171 and ERR1022318.contigs.RAST.CDS.1168.
- 3-Oxooctanoyl-[acyl-carrier protein] + proton + Nicotinamide adenine dinucleotide phosphate - reduced <=> (R)-3-Hydroxyoctanoyl-[acyl-carrier protein] + Nicotinamide adenine dinucleotide phosphate in the cytosol. 3-oxoacyl-[acyl-carrier-protein] reductase (n-C8:0) (EC 1.1.1.100), encoded by ERR1022318.contigs.RAST.CDS.428 or ERR1022318.contigs.RAST.CDS.1530 or ERR1022318.contigs.RAST.CDS.2840 or ERR1022318.contigs.RAST.CDS.1167 or ERR1022318.contigs.RAST.CDS.2817.
- (R)-3-Hydroxyoctanoyl-[acyl-carrier protein] => Water + trans-Oct-2-enoyl-[acyl-carrier protein] in the cytosol. 3-hydroxyacyl-[acyl-carrier-protein] dehydratase (n-C8:0) (EC 4.2.1.59), no gene assigned.
- proton + Nicotinamide adenine dinucleotide - reduced + trans-Oct-2-enoyl-[acyl-carrier protein] => Nicotinamide adenine dinucleotide + Octanoyl-ACP (n-C8:0ACP) in the cytosol. enoyl-[acyl-carrier-protein] reductase (NADH) (n-C8:0) (EC 1.3.1.9), no gene assigned.
- proton + Malonyl-[acyl-carrier protein] + Octanoyl-ACP (n-C8:0ACP) => 3-Oxodecanoyl-[acyl-carrier protein] + acyl carrier protein + Carbon dioxide in the cytosol. 3-oxoacyl-[acyl-carrier-protein] synthase (n-C10:0) (EC 2.3.1.41), encoded by ERR1022318.contigs.RAST.CDS.1168 and ERR1022318.contigs.RAST.CDS.1171.
- 3-Oxodecanoyl-[acyl-carrier protein] + proton + Nicotinamide adenine dinucleotide phosphate - reduced <=> (R)-3-Hydroxydecanoyl-[acyl-carrier protein] + Nicotinamide adenine dinucleotide phosphate in the cytosol. 3-oxoacyl-[acyl-carrier-protein] reductase (n-C10:0) (EC 1.1.1.100), encoded by ERR1022318.contigs.RAST.CDS.2817 or ERR1022318.contigs.RAST.CDS.428 or ERR1022318.contigs.RAST.CDS.1530 or ERR1022318.contigs.RAST.CDS.2840 or ERR1022318.contigs.RAST.CDS.1167.
- (R)-3-Hydroxydecanoyl-[acyl-carrier protein] => Water + trans-Dec-2-enoyl-[acyl-carrier protein] in the cytosol. 3-hydroxyacyl-[acyl-carrier-protein] dehydratase (n-C10:0) (EC 4.2.1.59), no gene assigned.
- proton + Nicotinamide adenine dinucleotide - reduced + trans-Dec-2-enoyl-[acyl-carrier protein] => Decanoyl-ACP (n-C10:0ACP) + Nicotinamide adenine dinucleotide in the cytosol. enoyl-[acyl-carrier-protein] reductase (NADH) (n-C10:0) (EC 1.3.1.9), no gene assigned.
- Decanoyl-ACP (n-C10:0ACP) + proton + Malonyl-[acyl-carrier protein] => 3-Oxododecanoyl-[acyl-carrier protein] + acyl carrier protein + Carbon dioxide in the cytosol. 3-oxoacyl-[acyl-carrier-protein] synthase (n-C12:0) (EC 2.3.1.41), encoded by ERR1022318.contigs.RAST.CDS.1168 and ERR1022318.contigs.RAST.CDS.1171.
- 3-Oxododecanoyl-[acyl-carrier protein] + proton + Nicotinamide adenine dinucleotide phosphate - reduced <=> (R)-3-Hydroxydodecanoyl-[acyl-carrier protein] + Nicotinamide adenine dinucleotide phosphate in the cytosol. 3-oxoacyl-[acyl-carrier-protein] reductase (n-C12:0) (EC 1.1.1.100), encoded by ERR1022318.contigs.RAST.CDS.2817 or ERR1022318.contigs.RAST.CDS.2840 or ERR1022318.contigs.RAST.CDS.1167 or ERR1022318.contigs.RAST.CDS.428 or ERR1022318.contigs.RAST.CDS.1530.
- (R)-3-Hydroxydodecanoyl-[acyl-carrier protein] => Water + trans-Dodec-2-enoyl-[acyl-carrier protein] in the cytosol. 3-hydroxyacyl-[acyl-carrier-protein] dehydratase (n-C12:0) (EC 4.2.1.59), no gene assigned.
- proton + Nicotinamide adenine dinucleotide - reduced + trans-Dodec-2-enoyl-[acyl-carrier protein] => Dodecanoyl-ACP (n-C12:0ACP) + Nicotinamide adenine dinucleotide in the cytosol. enoyl-[acyl-carrier-protein] reductase (NADH) (n-C12:0) (EC 1.3.1.9), no gene assigned.
- Dodecanoyl-ACP (n-C12:0ACP) + proton + Malonyl-[acyl-carrier protein] => 3-Oxotetradecanoyl-[acyl-carrier protein] + acyl carrier protein + Carbon dioxide in the cytosol. 3-oxoacyl-[acyl-carrier-protein] synthase (n-C14:0) (EC 2.3.1.41), encoded by ERR1022318.contigs.RAST.CDS.1171 and ERR1022318.contigs.RAST.CDS.1168.
- 3-Oxotetradecanoyl-[acyl-carrier protein] + proton + Nicotinamide adenine dinucleotide phosphate - reduced <=> (R)-3-Hydroxytetradecanoyl-[acyl-carrier protein] + Nicotinamide adenine dinucleotide phosphate in the cytosol. 3-oxoacyl-[acyl-carrier-protein] reductase (n-C14:0) (EC 1.1.1.100), encoded by ERR1022318.contigs.RAST.CDS.2817 or ERR1022318.contigs.RAST.CDS.1167 or ERR1022318.contigs.RAST.CDS.2840 or ERR1022318.contigs.RAST.CDS.1530 or ERR1022318.contigs.RAST.CDS.428.
- (R)-3-Hydroxytetradecanoyl-[acyl-carrier protein] => Water + trans-Tetradec-2-enoyl-[acyl-carrier protein] in the cytosol. 3-hydroxyacyl-[acyl-carrier-protein] dehydratase (n-C14:0) (EC 4.2.1.59), no gene assigned.
- proton + Nicotinamide adenine dinucleotide - reduced + trans-Tetradec-2-enoyl-[acyl-carrier protein] => Myristoyl-ACP (n-C14:0ACP) + Nicotinamide adenine dinucleotide in the cytosol. enoyl-[acyl-carrier-protein] reductase (NADH) (n-C14:0) (EC 1.3.1.9), no gene assigned.
- proton + Malonyl-[acyl-carrier protein] + Myristoyl-ACP (n-C14:0ACP) => 3-Oxohexadecanoyl-[acyl-carrier protein] + acyl carrier protein + Carbon dioxide in the cytosol. 3-oxoacyl-[acyl-carrier-protein] synthase (n-C16:0) (EC 2.3.1.41), encoded by ERR1022318.contigs.RAST.CDS.1171 and ERR1022318.contigs.RAST.CDS.1168.
- 3-Oxohexadecanoyl-[acyl-carrier protein] + proton + Nicotinamide adenine dinucleotide phosphate - reduced <=> R-3-hydroxypalmitoyl-[acyl-carrier protein] + Nicotinamide adenine dinucleotide phosphate in the cytosol. 3-oxoacyl-[acyl-carrier-protein] reductase (n-C16:0) (EC 1.1.1.100), encoded by ERR1022318.contigs.RAST.CDS.1167 or ERR1022318.contigs.RAST.CDS.2840 or ERR1022318.contigs.RAST.CDS.1530 or ERR1022318.contigs.RAST.CDS.428 or ERR1022318.contigs.RAST.CDS.2817.
- R-3-hydroxypalmitoyl-[acyl-carrier protein] => Water + trans-Hexadec-2-enoyl-[acyl-carrier protein] in the cytosol. 3-hydroxyacyl-[acyl-carrier-protein] dehydratase (n-C16:0) (EC 4.2.1.59), no gene assigned.
- proton + Nicotinamide adenine dinucleotide - reduced + trans-Hexadec-2-enoyl-[acyl-carrier protein] => Nicotinamide adenine dinucleotide + Palmitoyl-ACP (n-C16:0ACP) in the cytosol. enoyl-[acyl-carrier-protein] reductase (NADH) (n-C16:0) (EC 1.3.1.9), no gene assigned.
- proton + Malonyl-[acyl-carrier protein] + Palmitoyl-ACP (n-C16:0ACP) => 3-Oxooctadecanoyl-[acyl-carrier protein] + acyl carrier protein + Carbon dioxide in the cytosol. 3-oxoacyl-[acyl-carrier-protein] synthase (n-C18:0) (EC 2.3.1.41), encoded by ERR1022318.contigs.RAST.CDS.1168 and ERR1022318.contigs.RAST.CDS.1171.
- 3-Oxooctadecanoyl-[acyl-carrier protein] + proton + Nicotinamide adenine dinucleotide phosphate - reduced <=> (R)-3-Hydroxyoctadecanoyl-[acyl-carrier protein] + Nicotinamide adenine dinucleotide phosphate in the cytosol. 3-oxoacyl-[acyl-carrier-protein] reductase (n-C18:0) (EC 1.1.1.100), encoded by ERR1022318.contigs.RAST.CDS.2817 or ERR1022318.contigs.RAST.CDS.2840 or ERR1022318.contigs.RAST.CDS.1167 or ERR1022318.contigs.RAST.CDS.428 or ERR1022318.contigs.RAST.CDS.1530.
- (R)-3-Hydroxyoctadecanoyl-[acyl-carrier protein] => Water + trans-octadec-2-enoyl-[acyl-carrier protein] in the cytosol. 3-hydroxyacyl-[acyl-carrier-protein] dehydratase (n-C18:0) (EC 4.2.1.59), no gene assigned.
- proton + Nicotinamide adenine dinucleotide - reduced + trans-octadec-2-enoyl-[acyl-carrier protein] => Nicotinamide adenine dinucleotide + Octadecanoyl-ACP (n-C18:0ACP) in the cytosol. enoyl-[acyl-carrier-protein] reductase (NADH) (n-C18:0) (EC 1.3.1.9), no gene assigned.
- Acetyl-CoA + D-Glucosamine 1-phosphate => N-Acetyl-D-glucosamine 1-phosphate + Coenzyme A + proton in the cytosol. glucosamine-1-phosphate N-acetyltransferase (EC 2.3.1.157), encoded by unknown gene and ERR1022318.contigs.RAST.CDS.303.
- N-Acetyl-D-glucosamine 1-phosphate + proton + UTP => Diphosphate + UDP-N-acetyl-alpha-D-glucosamine(2-) in the cytosol. UDP-N-Acetylglucosamine Diphosphorylase (EC 2.7.7.23), encoded by (unknown gene and ERR1022318.contigs.RAST.CDS.303) or ERR1022318.contigs.RAST.CDS.1855.
- UDP-N-acetyl-alpha-D-glucosamine(2-) + Undecaprenyl phosphate => UMP + Undecaprenyl diphospho N-acetyl-glucosamine in the cytosol. UDP-N-acetylglucosamine:undecaprenylphosphate N-acetylglucosamine -1-phosphate transferase (EC 2.7.8.33), no gene assigned.
- UDP-N-acetyl-alpha-D-glucosamine(2-) <=> UDP-N-acetyl-D-mannosamine in the cytosol. UDP-N-acetylglucosamine 2-epimerase (EC 5.1.3.14), no gene assigned.
- UDP-N-acetyl-alpha-D-glucosamine(2-) + Undecaprenyl-diphospho-N-acetylmuramoyl-L-alanyl-D-glutamyl-meso-2,6-diaminopimeloyl-D-alanyl-D-alanine => proton + Undecaprenyl-diphospho-N-acetylmuramoyl-(N-acetylglucosamine)-L-ala-D-glu-meso-2,6-diaminopimeloyl-D-ala-D-ala + UDP in the cytosol. UDP-N-acetylglucosamine-N-acetylmuramyl-(pentapeptide)pyrophosphoryl-undecaprenol N-acetylglucosamine transferase (EC 2.4.1.227), encoded by ERR1022318.contigs.RAST.CDS.1229.
- D-Fructose 6-phosphate + L-glutamine => D-Glucosamine 6-phosphate + L-glutamate in the cytosol. Glutamine-Fructose-6-Phosphate Transaminase (EC 2.6.1.16), encoded by ERR1022318.contigs.RAST.CDS.2254.
- D-Glucosamine 1-phosphate <=> D-Glucosamine 6-phosphate in the cytosol. phosphoglucosamine mutase (EC 5.4.2.10), encoded by ERR1022318.contigs.RAST.CDS.2523.
- D-Glutamate <=> L-glutamate in the cytosol. glutamate racemase (EC 5.1.1.3), encoded by ERR1022318.contigs.RAST.CDS.2205.
- proton + Nicotinamide adenine dinucleotide phosphate - reduced + UDP-N-acetyl-3-O-(1-carboxyvinyl)-D-glucosamine => Nicotinamide adenine dinucleotide phosphate + UDP-N-acetylmuramate in the cytosol. UDP-N-acetylenolpyruvoylglucosamine reductase (EC 1.1.1.158), encoded by ERR1022318.contigs.RAST.CDS.2216.
- L-alanine + ATP + UDP-N-acetylmuramate => ADP + proton + hydrogenphosphate + UDP-N-acetylmuramoyl-L-alanine in the cytosol. UDP-N-acetylmuramoyl-L-alanine synthetase (EC 6.3.2.8), encoded by ERR1022318.contigs.RAST.CDS.2029.
- ATP + D-Glutamate + UDP-N-acetylmuramoyl-L-alanine => ADP + proton + hydrogenphosphate + UDP-N-acetylmuramoyl-L-alanyl-D-glutamate in the cytosol. UDP-N-acetylmuramoyl-L-alanyl-D-glutamate synthetase (EC 6.3.2.9), encoded by ERR1022318.contigs.RAST.CDS.1676.
- meso-2,6-Diaminoheptanedioate + ATP + UDP-N-acetylmuramoyl-L-alanyl-D-glutamate => ADP + proton + hydrogenphosphate + UDP-N-acetylmuramoyl-L-alanyl-D-gamma-glutamyl-meso-2,6-diaminopimelate in the cytosol. UDP-N-acetylmuramoyl-L-alanyl-D-glutamyl-meso-2,6-diaminopimelate synthetase (EC 6.3.2.13), encoded by ERR1022318.contigs.RAST.CDS.2313.
- D-Alanyl-D-alanine + ATP + UDP-N-acetylmuramoyl-L-alanyl-D-gamma-glutamyl-meso-2,6-diaminopimelate => ADP + proton + hydrogenphosphate + UDP-N-acetylmuramoyl-L-alanyl-D-glutamyl-meso-2,6-diaminopimeloyl-D-alanyl-D-alanine in the cytosol. UDP-N-acetylmuramoyl-L-alanyl-D-glutamyl-meso-2,6-diaminopimeloyl-D-alanyl-D-alanine synthetase (EC 6.3.2.15), encoded by ERR1022318.contigs.RAST.CDS.11.
- Undecaprenyl phosphate + UDP-N-acetylmuramoyl-L-alanyl-D-glutamyl-meso-2,6-diaminopimeloyl-D-alanyl-D-alanine => Undecaprenyl-diphospho-N-acetylmuramoyl-L-alanyl-D-glutamyl-meso-2,6-diaminopimeloyl-D-alanyl-D-alanine + UMP in the cytosol. phospho-N-acetylmuramoyl-pentapeptide-transferase (meso-2,6-diaminopimelate) (EC 2.7.8.13), encoded by ERR1022318.contigs.RAST.CDS.2801.
- Water + Undecaprenyl diphosphate => proton + hydrogenphosphate + Undecaprenyl phosphate in the cytosol. undecaprenyl-diphosphatase (EC 3.6.1.27), encoded by ERR1022318.contigs.RAST.CDS.3066.
- UDP-D-galactose(2-) => UDP-D-galacto-1,4-furanose in the cytosol. UDPgalactopyranose mutase (EC 5.4.99.9), encoded by ERR1022318.contigs.RAST.CDS.2537.
- dTTP + D-Glucose 1-phosphate + proton => dTDP-glucose(2-) + Diphosphate in the cytosol. Glucose-1-Phosphate Thymidylyltransferase (EC 2.7.7.24), encoded by ERR1022399.contigs.RAST.CDS.1243.
- dTDP-glucose(2-) => dTDP-4-dehydro-6-deoxy-alpha-D-glucose(2-) + Water in the cytosol. DTDPglucose 4, 6-Dehydratase (EC 4.2.1.46), encoded by ERR1022318.contigs.RAST.CDS.1564.
- dTDP-4-dehydro-6-deoxy-alpha-D-glucose(2-) => dTDP-4-dehydro-6-deoxy-L-mannose(2-) in the cytosol. DTDP-4-Dehydrorhamnose 3, 5-Epimerase (EC 5.1.3.13), encoded by ERR1022399.contigs.RAST.CDS.1246.
- GDP + proton + D-Mannose 1-phosphate => GDP-alpha-D-mannose(2-) + hydrogenphosphate in the cytosol. Mannose-1-Phosphate Guanylyltransferase (GDP) (EC 2.7.7.22), encoded by ERR1022399.contigs.RAST.CDS.2426.